One subsystem of AGORA 1.03 Clostridium methoxybenzovorans SR3, a genome-scale metabolic model of Clostridium methoxybenzovorans SR3: 27 reactions and 54 genes.

1. 1,4-beta-D-Glucan glucohydrolase, EC 3.2.1.21, 3.2.1.74
   cellobiose + H2O => 2 D-glucose  (cytosol)
   Genes: (g.209093.CDS.5260 or g.209093.CDS.130 or g.209093.CDS.1329 or g.209093.CDS.856 or g.209093.CDS.3043 or g.209093.CDS.204 or g.209093.CDS.2129 or g.209093.CDS.3699 or g.209093.CDS.4521 or g.209093.CDS.4600 or g.209093.CDS.4256 or g.209093.CDS.4995 or g.209093.CDS.4753 or g.209093.CDS.6273 or g.209093.CDS.5423) or (g.209093.CDS.96 or g.209093.CDS.2529 or g.209093.CDS.3470)

2. beta-glucosidase (methyl-alpha-D-glucoside)
   H2O + alpha-Methyl-D-glucoside <=> D-glucose + methanol  (cytosol)
   Genes: g.209093.CDS.204 or g.209093.CDS.3043 or g.209093.CDS.3699 or g.209093.CDS.2129 or g.209093.CDS.5260 or g.209093.CDS.1329 or g.209093.CDS.130 or g.209093.CDS.856 or g.209093.CDS.4753 or g.209093.CDS.5423 or g.209093.CDS.6273 or g.209093.CDS.4600 or g.209093.CDS.4256 or g.209093.CDS.4521 or g.209093.CDS.4995

3. beta-glucosidase
   H2O + beta-Methylglucoside <=> D-glucose + methanol  (cytosol)
   Genes: g.209093.CDS.6273 or g.209093.CDS.5423 or g.209093.CDS.4753 or g.209093.CDS.4995 or g.209093.CDS.4521 or g.209093.CDS.4256 or g.209093.CDS.4600 or g.209093.CDS.3699 or g.209093.CDS.2129 or g.209093.CDS.3043 or g.209093.CDS.204 or g.209093.CDS.1329 or g.209093.CDS.856 or g.209093.CDS.130 or g.209093.CDS.5260

4. Maltose phosphorylase
   Maltose + phosphate <=> beta D-Glucose 1-phosphate + D-glucose  (cytosol)
   Genes: g.209093.CDS.3968 and g.209093.CDS.3968

5. alpha,alpha-Trehalose:orthophosphate beta-D-glucosyltransferase
   phosphate + Trehalose <=> beta D-Glucose 1-phosphate + D-glucose  (cytosol)
   Genes: g.209093.CDS.3968 and g.209093.CDS.3968

6. 1,4-beta-D-Glucan glucohydrolase, reversible
   cellobiose + H2O <=> 2 beta D-glucose  (cytosol)
   Genes: (g.209093.CDS.4753 or g.209093.CDS.5423 or g.209093.CDS.6273 or g.209093.CDS.4521 or g.209093.CDS.4600 or g.209093.CDS.4256 or g.209093.CDS.4995 or g.209093.CDS.3043 or g.209093.CDS.204 or g.209093.CDS.2129 or g.209093.CDS.3699 or g.209093.CDS.5260 or g.209093.CDS.856 or g.209093.CDS.1329 or g.209093.CDS.130) or (g.209093.CDS.3470 or g.209093.CDS.96 or g.209093.CDS.2529)

7. Maltodextrin glucosidase (dextrin)
   Dextrin + 5 H2O => 6 D-glucose  (cytosol)
   Genes: g.209093.CDS.3526 or g.209093.CDS.4198 or g.209093.CDS.4106

8. beta-fructofuranosidase, EC 3.2.1.26
   H2O + Sucrose 6-phosphate => D-Fructose + D-Glucose 6-phosphate  (cytosol)

9. glycogen synthase (ADPGlc), EC 2.4.1.21
   ADP alpha-D-glucoside(2-) => ADP + Glycogen + H+  (cytosol)
   Genes: g.209093.CDS.946

10. glycogen phosphorylase
   Glycogen + phosphate => D-Glucose 1-phosphate  (cytosol)
   Genes: g.209093.CDS.4975 or g.209093.CDS.990

11. 3 phospho D glyceroyl phosphate alpha D glucose 1 phosphate 6 phosphotransferase
   3-Phospho-D-glyceroyl phosphate + D-Glucose 1-phosphate <=> 3-Phospho-D-glycerate + Alpha-D-Glucose 1,6-bisphosphate  (cytosol)
   Genes: g.209093.CDS.6602 or g.209093.CDS.4898 or g.209093.CDS.783 or g.209093.CDS.2336

12. Glucose-1-phosphate cytidylyltransferase (EC 2.7.7.33)
   CTP + D-Glucose 1-phosphate + H+ <=> CDPglucose + Diphosphate  (cytosol)
   Genes: g.209093.CDS.6567

13. Isomaltose 6-alpha-D-glucanohydrolase
   H2O + Isomaltose, Brachiose => 2 D-glucose  (cytosol)
   Genes: g.209093.CDS.4198 or g.209093.CDS.4106 or g.209093.CDS.3526

14. maltose-6-phosphate hydrolase
   H2O + Maltose 6-phosphate => D-Glucose 6-phosphate + D-glucose  (cytosol)
   Genes: g.209093.CDS.4998 or g.209093.CDS.1128 or g.209093.CDS.2444 or g.209093.CDS.2796 or g.209093.CDS.4425 or g.209093.CDS.3450 or g.209093.CDS.6699 or g.209093.CDS.3138 or g.209093.CDS.4013

15. trehalose-6-phosphate hydrolase, EC 3.2.1.122, 3.2.1.93
   H2O + alpha,alpha-Trehalose 6-phosphate => D-Glucose 6-phosphate + D-glucose  (cytosol)
   Genes: g.209093.CDS.3085 or g.209093.CDS.1190 or g.209093.CDS.1840

16. Alpha, Alpha-Trehalase, EC 3.2.1.28
   H2O + Trehalose => 2 D-glucose  (cytosol)
   Genes: g.209093.CDS.3100 or g.209093.CDS.3901 or g.209093.CDS.4715

17. Amylomaltase (maltotriose), EC 2.4.1.25
   Maltose + maltotriose => D-glucose + Maltotetraose  (cytosol)
   Genes: g.209093.CDS.1925

18. Amylomaltase (maltotetraose), EC 2.4.1.25
   Maltose + Maltotetraose => D-glucose + maltopentaose  (cytosol)
   Genes: g.209093.CDS.1925

19. Amylomaltase (maltopentaose), EC 2.4.1.25
   Maltose + maltopentaose => D-glucose + Maltohexaose  (cytosol)
   Genes: g.209093.CDS.1925

20. Amylomaltase (maltohexaose), EC 2.4.1.25
   Maltose + Maltohexaose => D-glucose + maltoheptaose  (cytosol)
   Genes: g.209093.CDS.1925

21. Maltodextrin glucosidase (maltoheptaose), EC 3.2.1.20
   H2O + maltoheptaose => D-glucose + Maltohexaose  (cytosol)
   Genes: g.209093.CDS.3526 or g.209093.CDS.4198 or g.209093.CDS.4106

22. Maltodextrin glucosidase (maltohexaose), EC 3.2.1.20
   H2O + Maltohexaose => D-glucose + maltopentaose  (cytosol)
   Genes: g.209093.CDS.3526 or g.209093.CDS.4106 or g.209093.CDS.4198

23. Maltodextrin glucosidase (maltopentaose), EC 3.2.1.20, 3.2.1.74
   H2O + maltopentaose => D-glucose + Maltotetraose  (cytosol)
   Genes: g.209093.CDS.3526 or g.209093.CDS.4198 or g.209093.CDS.4106

24. Maltodextrin glucosidase (maltotetraose)
   H2O + Maltotetraose => D-glucose + maltotriose  (cytosol)
   Genes: g.209093.CDS.4106 or g.209093.CDS.4198 or g.209093.CDS.3526

25. Maltodextrin Glucosidase (Maltotriose), EC 3.2.1.20
   H2O + maltotriose => D-glucose + Maltose  (cytosol)
   Genes: g.209093.CDS.3526 or g.209093.CDS.4198 or g.209093.CDS.4106

26. Alpha-Glucosidase, EC 3.2.1.20
   H2O + Maltose => 2 D-glucose  (cytosol)
   Genes: (g.209093.CDS.3526 or g.209093.CDS.4198 or g.209093.CDS.4106) or g.209093.CDS.5940 or g.209093.CDS.1526 or (g.209093.CDS.3474 or g.209093.CDS.4154 or g.209093.CDS.1906 or g.209093.CDS.1142 or g.209093.CDS.354)

27. maltose O-acetyltransferase, EC 2.3.1.79
   Acetyl-CoA + Maltose <=> Acetyl-maltose + CoA  (cytosol)
   Genes: g.209093.CDS.599

Subsystem: Starch and sucrose metabolism